Pathway: Lysine biosynthesis - Streptococcus pyogenes MGAS1882 (serotype M59)
KEGG pathway stx00300
Organism: Streptococcus pyogenes MGAS1882 (serotype M59) (Prokaryotes > Bacteria > Bacilli > Streptococcus)
Projected from a reference pathway through KEGG orthologs, so not all of it need apply to this organism.
Only part of this genome's gene assignments is listed here.
Class: Metabolism > Amino acid metabolism

## Reactions
* UDP-N-acetylmuramoyl-L-alanyl-gamma-D-glutamyl-meso-2,6-diaminopimelate => UDP-N-acetylmuramoyl-L-alanyl-D-glutamyl-6-carboxy-L-lysyl-D-alanyl-D-alanine. ATP + UDP-N-acetylmuramoyl-L-alanyl-gamma-D-glutamyl-meso-2,6-diaminopimelate + D-Alanyl-D-alanine <=> ADP + Orthophosphate + UDP-N-acetylmuramoyl-L-alanyl-D-glutamyl-6-carboxy-L-lysyl-D-alanyl-D-alanine (R04617, EC 6.3.2.10). Catalysed by UDP-N-acetylmuramoyl-tripeptide--D-alanyl-D-alanine ligase: murF (MGAS1882_1091).
